85962.8 (emmamglass/PATHGENN): Pantothenate and CoA biosynthesis
Organism: Helicobacter pylori 26695
10 reactions and 7 genes.
The model file names no subsystems; reactions are grouped by the subsystem or pathway that their identifiers have in BiGG, VMH, KEGG or MetaCyc, so a group may be only a fragment of its pathway.
Gene identifiers with a prefix, such as hpy:HP0330, appear to be sequence matches in KEGG and can belong to other species.

- ALCTT + NADPH + H+ <=> 2,3-Dihydroxy-isovalerate + NADP in the cytosol. 2,3-Dihydroxy-3-Methylbutanoate:Nadp+ Oxidoreductase (Isomerizing) (EC 1.1.1.86), encoded by hpy:HP0330.
- H2O + 3-Methyl-2-oxobutanoate + 5-10-Methylenetetrahydrofolate <=> 2-Dehydropantoate + Tetrahydrofolate in the cytosol. 3-CH3-2-OXOBUTANOATE-OH-CH3-XFER-RXN (EC 2.1.2.11), encoded by hpy:HP1058.
- Pantetheine + ATP <=> Phosphopantetheine + ADP + H+ in the cytosol. ATP:pantothenate 4'-phosphotransferase (EC 2.7.1.33, 2.7.1.34), encoded by hpy:HP0862.
- ATP + Phosphopantetheine => PPi + Dephospho-CoA in the cytosol. Pantetheine-Phosphate Adenylyltransferase (EC 2.7.7.3), encoded by hpy:HP1475.
- Dephospho-CoA + ATP => ADP + CoA + H+ in the cytosol. Dephospho-Coa Kinase (EC 2.7.1.24), encoded by hpy:HP0831.
- PAN + ATP <=> 4-phosphopantothenate + ADP + H+ in the cytosol. ATP:pantothenate 4'-phosphotransferase (EC 2.7.1.33), encoded by hpy:HP0862.
- 4-phosphopantothenate + CTP + L-Cysteine => PPi + CMP + 2 H+ + (R)-4'-Phosphopantothenoyl-L-cysteine in the cytosol. (R)-4'-Phosphopantothenate:L-Cysteine Ligase (EC 6.3.2.5), encoded by hpy:HP0841.
- N-Pantothenoylcysteine + ATP <=> (R)-4'-Phosphopantothenoyl-L-cysteine + ADP + H+ in the cytosol. ATP:pantothenate 4'-phosphotransferase (EC 2.7.1.33), encoded by hpy:HP0862.
- (R)-4'-Phosphopantothenoyl-L-cysteine + H+ => CO2 + Phosphopantetheine in the cytosol. N-[(R)-4'-Phosphopantothenoyl]-L-cysteine carboxy-lyase (EC 4.1.1.36), encoded by hpy:HP0841.
- apo-ACP + CoA <=> Adenosine 3-5-bisphosphate + ACP in the cytosol. CoA:apo-[acyl-carrier-protein] pantetheinephosphotransferase (EC 2.7.8.-, 2.7.8.7), encoded by hpy:HP0808.

Genes: hpy:HP0330, hpy:HP1058, hpy:HP0862, hpy:HP0831, hpy:HP0808, hpy:HP0841, hpy:HP1475